One subsystem of Pelethosoma_sp944332155_corn_gapFilled_adapted (ParkinsonLab/Chicken_microbiome), a genome-scale metabolic model of an organism or community that the file does not name: 4 reactions and 1 gene.

1. Ethanol:NADP+ oxidoreductase, EC 1.1.1.2
   NADP + Ethanol <-> H+ + NADPH + Acetaldehyde  (cytosol)
   Genes: k141_42_5511_4369
   KEGG R00746; MetaNetX MNXR95726

2. Glycerol:NADP+ oxidoreductase, EC 1.1.1.2
   NADP + Glycerol <-> H+ + NADPH + D-Glyceraldehyde  (cytosol)
   KEGG R01041; MetaNetX MNXR95711

3. indole-3-ethanol:NADP+ oxidoreductase, EC 1.1.1.2
   NADP + Tryptophol <-> H+ + NADPH + Indoleacetaldehyde  (cytosol)
   Genes: k141_42_5511_4369
   KEGG R02680; MetaNetX MNXR107662

4. 6-Hydroxyhexanoate:NADP+ oxidoreductase, EC 1.1.1.2
   NADP + 6-Hydroxyhexanoate <-> H+ + NADPH + 6-Oxohexanoate  (cytosol)
   Genes: k141_42_5511_4369
   KEGG R05231; MetaNetX MNXR109407

Subsystem: erythritol biosynthesis I